pyrimidine deoxyribonucleotide phosphorylation in an organism or community that the file does not name
Subsystem of L_lactis_310 (DriesClose/Validation-PaRMMoSaHN), a genome-scale metabolic model of an organism or community that the file does not name. It holds 15 reactions and 4 genes.

1. ATP:2'-deoxy-5-hydroxymethylcytidine-5'-diphosphate phosphotransferase, EC 2.7.4.6
   ATP + 2'-Deoxy-5-hydroxymethylcytidine-5'-diphosphate <=> ADP + 2'-Deoxy-5-hydroxymethylcytidine-5'-triphosphate  (cytosol)
   Genes: MAHDIM_11880

2. ATP:UDP phosphotransferase, EC 2.7.4.6
   ATP + UDP <=> ADP + UTP  (cytosol)
   Genes: MAHDIM_11880

3. ATP:GDP phosphotransferase, EC 2.7.4.6
   ATP + GDP <=> ADP + GTP  (cytosol)
   Genes: MAHDIM_11880

4. ATP:nucleoside-diphosphate phosphotransferase, EC 2.7.4.6
   ATP + NDP <=> ADP + NTP  (cytosol)
   Genes: MAHDIM_11880

5. ATP:CDP phosphotransferase, EC 2.7.4.6
   ATP + CDP <=> ADP + CTP  (cytosol)
   Genes: MAHDIM_11880

6. ATP:IDP phosphotransferase, EC 2.7.4.6
   ATP + IDP <=> ADP + ITP  (cytosol)
   Genes: MAHDIM_11880

7. ATP:dADP phosphotransferase, EC 2.7.4.6
   ATP + dADP <=> ADP + dATP  (cytosol)
   Genes: MAHDIM_11880

8. ATP:dGDP phosphotransferase, EC 2.7.4.6
   ATP + dGDP <=> ADP + dGTP  (cytosol)
   Genes: MAHDIM_11880

9. ATP:dTMP phosphotransferase, EC 2.7.4.12, 2.7.4.13, 2.7.4.9
   H+ + ATP + dTMP <=> ADP + dTDP  (cytosol)
   Genes: MAHDIM_02620 or MAHDIM_11015

10. ATP:dTDP phosphotransferase, EC 2.7.4.6
   ATP + dTDP <=> ADP + TTP  (cytosol)
   Genes: MAHDIM_11880

11. ATP:dUMP phosphotransferase, EC 2.7.4.12, 2.7.4.13, 2.7.4.9
   H+ + ATP + dUMP <=> ADP + dUDP  (cytosol)
   Genes: MAHDIM_02620

12. ATP:dUDP phosphotransferase, EC 2.7.4.6
   ATP + dUDP <=> ADP + dUTP  (cytosol)
   Genes: MAHDIM_11880

13. ATP:dCDP phosphotransferase, EC 2.7.4.6
   ATP + dCDP <=> ADP + dCTP  (cytosol)
   Genes: MAHDIM_11880

14. ATP:dIDP phosphotransferase, EC 2.7.4.6
   ATP + dIDP <=> ADP + dITP  (cytosol)
   Genes: MAHDIM_11880

15. ATP:deoxynucleoside-phosphate phosphotransferase, EC 2.7.4.25, 2.7.4.14, 2.7.4.13
   ATP + Deoxynucleoside phosphate <=> ADP + Deoxynucleoside diphosphate  (cytosol)
   Genes: MAHDIM_09620